Vitamin B6 metabolism in Staphylococcus vitulinus F1028
Subsystem of AGORA 1.03 Staphylococcus vitulinus F1028, a genome-scale metabolic model of Staphylococcus vitulinus F1028. It holds 6 reactions and 5 genes.

- H2O + O-Phospho-4-hydroxy-L-threonine => 4-Hydroxy-L-threonine + phosphate in the cytosol. 4-Hydroxy-L-threonine synthase (EC 4.2.3, 4.2.3.1), encoded by g.25042.CDS.800.
- D-Erythrose 4-phosphate + H2O + NAD+ <=> 4-Phospho-D-erythronate + 2 H+ + NADH in the cytosol. Erythrose 4-phosphate dehydrogenase (EC 1.2.1.72), encoded by g.25042.CDS.1406.
- Glyceraldehyde 3-phosphate + L-glutamine + D-ribulose 5-phosphate(2-) => L-glutamate(1-) + 3 H2O + H+ + phosphate + Pyridoxal 5-phosphate in the cytosol. Pyridoxine biosynthesis glutamine amidotransferase, encoded by g.25042.CDS.225 or g.25042.CDS.381.
- ATP + Pyridoxamine => ADP + H+ + Pyridoxamine 5-phosphate in the cytosol. Pyridoxamine Kinase (EC 2.7.1.35), encoded by g.25042.CDS.916.
- ATP + Pyridoxal => ADP + H+ + Pyridoxal 5-phosphate in the cytosol. Pyridoxal Kinase (EC 2.7.1.35), encoded by g.25042.CDS.916.
- ATP + Pyridoxine => ADP + H+ + Pyridoxine 5-phosphate in the cytosol. Pyridoxine Kinase (EC 2.7.1.35), encoded by g.25042.CDS.916.